L-homoserine biosynthesis in an organism or community that the file does not name
Subsystem of akk_GCF_018847155.1 (Zhangjyfree/fast-mic-manuscript), a genome-scale metabolic model of an organism or community that the file does not name. It holds 4 reactions and 3 genes.

- ATP + L-Aspartate <-> ADP + 4-Phospho-L-aspartate in the cytosol. ATP:L-aspartate 4-phosphotransferase (EC 2.7.2.4), encoded by NZ_CP072024_1_2147. KEGG R00480; MetaNetX MNXR96085.
- Phosphate + NADP + L-Aspartate4-semialdehyde <-> H+ + NADPH + 4-Phospho-L-aspartate in the cytosol. L-Aspartate-4-semialdehyde:NADP+ oxidoreductase (phosphorylating) (EC 1.2.1.11), encoded by NZ_CP072024_1_443. KEGG R02291; MetaNetX MNXR96039.
- H+ + NADH + L-Aspartate4-semialdehyde -> NAD + L-Homoserine in the cytosol. L-Homoserine:NAD+ oxidoreductase (EC 1.1.1.3), encoded by NZ_CP072024_1_2146. KEGG R01773; MetaNetX MNXR100735.
- H+ + NADPH + L-Aspartate4-semialdehyde -> NADP + L-Homoserine in the cytosol. L-Homoserine:NADP+ oxidoreductase (EC 1.1.1.3), encoded by NZ_CP072024_1_2146. KEGG R01775; MetaNetX MNXR100734.